# Fructose and mannose metabolism - Saccharolobus solfataricus 98/2
KEGG pathway sol00051
Organism: Saccharolobus solfataricus 98/2 (Prokaryotes > Archaea > Thermoproteota > Saccharolobus)
The steps and any description are KEGG's general ones. This genome's genes are matched to them by orthology.
Class: Metabolism > Carbohydrate metabolism

## Reactions
- D-Mannose 1-phosphate => GDP-mannose. GTP + D-Mannose 1-phosphate <=> Diphosphate + GDP-mannose (R00885, EC 2.7.7.13). Catalysed by mannose-1-phosphate guanylyltransferase: Ssol_1293.
- D-Fructose 1,6-bisphosphate => D-Fructose 6-phosphate. D-Fructose 1,6-bisphosphate + H2O <=> D-Fructose 6-phosphate + Orthophosphate (R00762, EC 3.1.3.11). Catalysed by fructose 1,6-bisphosphate aldolase/phosphatase: Ssol_1263.
- D-Fructose 1,6-bisphosphate <=> D-Glyceraldehyde 3-phosphate. D-Fructose 1,6-bisphosphate <=> Glycerone phosphate + D-Glyceraldehyde 3-phosphate (R01068, EC 4.1.2.13). Catalysed by fructose 1,6-bisphosphate aldolase/phosphatase: Ssol_1263; fructose-bisphosphate aldolase, class I: Ssol_0962.
- D-Glyceraldehyde 3-phosphate <=> Glycerone phosphate (R01015, EC 5.3.1.1). Catalysed by triosephosphate isomerase (TIM): Ssol_0401.
- D-Fructose 1-phosphate <=> Glycerone phosphate + D-Glyceraldehyde (R02568, EC 4.1.2.13). Catalysed by fructose 1,6-bisphosphate aldolase/phosphatase: Ssol_1263; fructose-bisphosphate aldolase, class I: Ssol_0962.
- L-Rhamnonate => 2-Dehydro-3-deoxy-L-rhamnonate. L-Rhamnonate <=> 2-Dehydro-3-deoxy-L-rhamnonate + H2O (R03774, EC 4.2.1.90). Catalysed by L-rhamnonate dehydratase: Ssol_2257.
- D-Sorbitol <=> D-Fructose. D-Sorbitol + NAD+ <=> D-Fructose + NADH + H+ (R00875, EC 1.1.1.14). Catalysed by L-iditol 2-dehydrogenase: Ssol_0970.

## Modules complete in this genome
- GDP-Man biosynthesis, Fru-6P => GDP-Man (M01000)
